De Novo Triacylglycerol Biosynthesis TG(20:0/8:0/a-15:0) (SMP0109266, PW110309)

Organism: Bos taurus
Category: Metabolite Pathway / Metabolic
Propagated by homology from SMP0033909

Description
A triglyceride (TG, triacylglycerol, TAG, or triacylglyceride) is an ester derived from glycerol and three fatty acids. Triglycerides are the main constituents of body fat in humans and other animals, as well as vegetable fat. They are also present in the blood to enable the bidirectional transference of adipose fat and blood glucose from the liver, and are a major component of human skin oils (Wikipedia). De novo biosynthesis of triglycerides is also known as the phosphatidic acid pathway, and it is mainly associated with the liver and adipose tissue. All membrane-localized enzymes are coloured dark green in the image. First, dihydroxyacetone phosphate (or glycerone phosphate) from glycolysis is used by the cytosolic enzyme glycerol-3-phosphate dehydrogenase [NAD(+)] to synthesize sn-glycerol 3-phosphate. Second, the mitochondrial outer membrane enzyme glycerol-3-phosphate acyltransferase esterifies an acyl-group to the sn-1 position of sn-glycerol 3-phosphate to form 1-acyl-sn-glycerol 3-phosphate (lysophosphatidic acid or LPA). The next three steps are localized to the endoplasmic reticulum membrane. The enzyme 1-acyl-sn-glycerol-3-phosphate acyltransferase converts LPA into phosphatidic acid (1,2-diacyl-sn-glycerol 3-phosphate) by esterifying an acyl-group to the sn-2 position of the glycerol backbone. Next, magnesium-dependent phosphatidate phosphatase catalyzes the conversion of phosphatidic acid into diacylglycerol. Last, the enzyme diacylglycerol O-acyltransferase synthesizes triacylglycerol from diacylglycerol and a fatty acyl-CoA.

Reactions and transport
1. NADH + Dihydroxyacetone phosphate + Hydrogen Ion => NAD + Glycerol 3-phosphate; catalyst: Glycerol-3-phosphate dehydrogenase [NAD(+)], cytoplasmic (GPD1)
2. Eicosanoyl-CoA + Glycerol 3-phosphate => Coenzyme A + LPA(20:0/0:0); catalyst: Dihydroxyacetone phosphate acyltransferase (GNPAT)
3. Transport: LPA(20:0/0:0) [Mitochondrial Outer Membrane] => LPA(20:0/0:0) [Endoplasmic Reticulum Membrane]
4. LPA(20:0/0:0) + Octanoyl-CoA => Coenzyme A + PA(20:0/8:0); catalyst: 1-acyl-sn-glycerol-3-phosphate acyltransferase alpha (AGPAT1)
5. Water + PA(20:0/8:0) => DG(20:0/8:0/0:0) + Phosphate; catalyst: Lipin 1 (LPIN1)
6. Anteisopentadecanoyl-CoA + DG(20:0/8:0/0:0) => Coenzyme A + TG(20:0/8:0/a-15:0); catalyst: Diacylglycerol O-acyltransferase 1 (DGAT1)

Linked pathways
Glycolysis via Dihydroxyacetone phosphate

Proteins
Glycerol-3-phosphate dehydrogenase [NAD(+)], cytoplasmic (GPD1, Q5EA88); Dihydroxyacetone phosphate acyltransferase (GNPAT, A4IF87); Lipin 1 (LPIN1, E1BPE8); Diacylglycerol O-acyltransferase 1 (DGAT1, Q8MK44); 1-acyl-sn-glycerol-3-phosphate acyltransferase alpha (AGPAT1, Q95JH2)

Metabolites
Anteisopentadecanoyl-CoA; Coenzyme A; DG(20:0/8:0/0:0); Dihydroxyacetone phosphate; Eicosanoyl-CoA; Glycerol 3-phosphate; Hydrogen Ion; LPA(20:0/0:0); NAD; NADH; Octanoyl-CoA; PA(20:0/8:0); Phosphate; TG(20:0/8:0/a-15:0); Water

References
PMID 8944226, PMID 16305752, PMID 11860120, PMID 19393038, PMID 11827942, PMID 12077321